One subsystem of SRR9275402.asm1 (Gibbons-Lab/2021_microbiome_course_data), a genome-scale metabolic model of an organism or community that the file does not name: 8 reactions and 2 genes.
The model file names no subsystems; reactions are grouped by the subsystem or pathway that their identifiers have in BiGG, VMH, KEGG or MetaCyc, so a group may be only a fragment of its pathway.

reaction | equation | compartment | EC | gene rule | PMID
Carboxymycobactin secretion  to periplasm | Carboxymycobactin T (R=8 carbon, final carbon is carboxyl group) [cytosol] + H+ [periplasm] → Carboxymycobactin T (R=8 carbon, final carbon is carboxyl group) [periplasm] + H+ [cytosol] | several | - | - | -
Carboxymycobactin secretion  to extracellular | Carboxymycobactin T (R=8 carbon, final carbon is carboxyl group) [periplasm] + H+ [periplasm] → Carboxymycobactin T (R=8 carbon, final carbon is carboxyl group) [extracellular space] + H+ [cytosol] | several | - | - | -
Iron transport from ferric dicitrate via ABC system  periplasm | ATP [cytosol] + Fe(III)dicitrate [periplasm] + H2O [cytosol] → ADP [cytosol] + Fe(III)dicitrate [cytosol] + H+ [cytosol] + Phosphate [cytosol] | several | - | k141_9_7 | -
Ferric dicitrate chelation | 2 Citrate + Iron (Fe3+) ⇌ Fe(III)dicitrate | cytosol | - | none (spontaneous) | -
Ferrypioverdine  Pputida specific  Ton dependent transport | Ferrypyoverdine P putida KT2440 specific [extracellular space] + H+ [periplasm] → Ferrypyoverdine P putida KT2440 specific [periplasm] + H+ [cytosol] | several | - | - | -
Ferrypyoverdine  dissociation reduction  Pputida specific | 2 Ferrypyoverdine P putida KT2440 specific + Reduced pyrroloquinoline-quinone ⇌ 2 Fe2+ + 2 H+ + Pyrroloquinoline-quinone + 2 Pyoverdine P putida specific | periplasm | - | - | -
Pyoverdine export system | ATP [cytosol] + H2O [cytosol] + Pyoverdine P putida specific [periplasm] → ADP [cytosol] + H+ [cytosol] + Phosphate [cytosol] + Pyoverdine P putida specific [extracellular space] | several | - | k141_390_184 | -
Ferripyoverdine complex formation  P putida KT2440 specific | Iron (Fe3+) + Pyoverdine P putida specific ⇌ Ferrypyoverdine P putida KT2440 specific | extracellular space | - | none (spontaneous) | -

Subsystem: Iron uptake and metabolism